GCA_000012845.1 (dienerlab/2026_strain_course): 2-carboxy-1,4-naphthoquinol biosynthesis
Organism: an organism or community that the file does not name
5 reactions and 3 genes.

1. O-Succinylbenzoyl-CoA 1,4-dihydroxy-2-naphthoate-lyase (rxn02898_c0), EC 4.1.3.36
   Succinylbenzoyl-CoA -> CoA + 1-4-Dihydroxy-2-naphthoate  (cytosol)
   Genes: CP000140_1_1153

2. menaquinone biosynthesis protein-related (rxn04675_c0), EC 2.2.1.9
   H+ + 2-Oxoglutarate + Isochorismate -> CO2 + Pyruvate + SHCHC  (cytosol)
   Genes: CP000140_1_1152

3. (1R,6R)-6-hydroxy-2-succinylcyclohexa-2,4-diene-1-carboxylate hydrolyase (2-succinylbenzoate-forming) (rxn02832_c0), EC 4.2.1.113
   SHCHC -> H2O + Succinylbenzoate  (cytosol)
   Genes: CP000140_1_1154

4. 4-(2-carboxyphenyl)-4-oxobutanoyl-CoA dehydratase (cyclizing) (rxn05024_c0), EC 4.1.3.36
   H+ + Succinylbenzoyl-CoA -> H2O + 1,4-Dihydroxy-2-naphthoyl-CoA  (cytosol)
   Genes: CP000140_1_1153

5. 2-succinyl-5-enolpyruvyl-6-hydroxy-3-cyclohexene-1-carboxylate synthase (rxn11702_c0), EC 2.2.1.9
   H+ + 2-Oxoglutarate + Isochorismate -> CO2 + 2-Succinyl-5-enolpyruvyl-6-hydroxy-3-cyclohexene-1-carboxylate  (cytosol)
   Genes: CP000140_1_1152